HOT1A3_DRAM_genome_annotated_EC_2023_05_03_10_00_30_gapfill_model_SEED_model (wosnat/HOT1A3-model): genome-scale metabolic model of an organism or community that the file does not name
File HOT1A3_DRAM_genome_annotated_EC_2023_05_03_10_00_30_gapfill.model.sbml in the GitHub repository wosnat/HOT1A3-model.

The model has 340 reactions, 441 metabolites and 8 genes. Metabolites by compartment: cytosol_0 283, extracellular_0 158.
The model file names no subsystems; reactions are grouped by the subsystem or pathway that their identifiers have in BiGG, VMH, KEGG or MetaCyc, so a group may be only a fragment of its pathway.

Subsystems (reactions, genes):
- Exchange and demand reactions: 80, 0
- Transport: 78, 0
- Reactions with no subsystem: 45, 4
- Lipopolysaccharide biosynthesis: 16, 1
- Porphyrin and chlorophyll metabolism: 12, 0
- Terpenoid backbone biosynthesis: 11, 1
- Glycolysis / Gluconeogenesis: 9, 0
- Ubiquinone and other terpenoid-quinone biosynthesis: 9, 0
- Pyrimidine metabolism: 8, 0
- Purine metabolism: 6, 1
- Streptomycin biosynthesis: 4, 0
- Amino sugar and nucleotide sugar metabolism: 4, 0
- Pentose phosphate pathway: 4, 0
- Methane metabolism: 3, 0
- Lysine biosynthesis: 3, 0
- Peptidoglycan biosynthesis: 3, 0
- One carbon pool by folate: 3, 0
- Glycine, serine and threonine metabolism: 3, 0
- D-Glutamine and D-glutamate metabolism: 3, 0
- Nitrogen metabolism: 2, 0
- Cysteine and methionine metabolism: 2, 1
- Riboflavin metabolism: 2, 0
- superpathway of chorismate metabolism: 2, 0
- Lipid A-core biosynthesis (E. coli K-12): 2, 0
- Fatty acid biosynthesis: 2, 0
- ATP biosynthesis: 1, 0
- Arginine and proline metabolism: 1, 0
- Inositol phosphate metabolism: 1, 1
- Lysine degradation: 1, 0
- Valine, leucine and isoleucine biosynthesis: 1, 0
- pyrroloquinoline quinone biosynthesis: 1, 1
- Tryptophan metabolism: 1, 0
- Lipoic acid metabolism: 1, 1
- L-lysine degradation VII: 1, 0
- lipoate biosynthesis and incorporation III (Bacillus): 1, 1
- iron reduction and absorption: 1, 0
- glycine betaine biosynthesis IV (from glycine): 1, 0
- Vitamin B6 metabolism: 1, 0
- Glutathione metabolism: 1, 0
- glycerol degradation I: 1, 0
- Synthesis and degradation of ketone bodies: 1, 0
- Thiamine metabolism: 1, 0
- (aminomethyl)phosphonate degradation: 1, 0
- Pantothenate and CoA biosynthesis: 1, 0
- Alanine, aspartate and glutamate metabolism: 1, 0
- trehalose biosynthesis I: 1, 0
- Carbon fixation in photosynthetic organisms: 1, 0
- Nicotinate and nicotinamide metabolism: 1, 0
- Fatty Acid Degradation: 1, 0

Biomass reaction GramNegativeBiomass auto biomass: 0.219088 L-Glutamine + 0.00280616 ACP + 40.1102 ATP + 0.00280616 Pyridoxal phosphate + 0.00280616 UDP-N-acetylglucosamine + 0.184355 L-Proline + 0.00280616 Mg + 0.154519 L-Phenylalanine + 0.00280616 BIOT + 0.427934 L-Alanine + 0.352233 L-Valine + 0.00280616 TPP + 0.120677 L-Tyrosine + 0.00280616 Ca2+ + 0.0311453 Stearoylcardiolipin (B. subtilis) + 0.0250106 core oligosaccharide lipid A + 0.00280616 NAD + 0.211073 L-Threonine + 0.50987 Glycine + 0.00280616 FAD + 0.200831 L-Aspartate + 0.00280616 K+ + 0.00280616 Menaquinone 8 + 0.00280616 Tetrahydrofolate + 0.00280616 fe3 + 0.00280616 Sulfate + 0.0792636 L-Histidine + 0.00280616 GSH + 0.00280616 FMN + 0.0250106 Peptidoglycan polymer (n subunits) + 0.0311453 Phosphatidylglycerol dioctadecanoyl + 0.00280616 Fe2+ + 0.285438 L-Lysine + 0.00280616 Putrescine + 0.0761465 L-Cysteine + 0.0472019 L-Tryptophan + 0.00280616 Heme + 0.00280616 Co2+ + 0.00280616 2-Demethylmenaquinone 8 + 0.179456 L-Serine + 0.00280616 Siroheme + 0.0908319 UTP + DNA replication + 0.135407 GTP + 0.00280616 CoA + 0.0177198 TTP + 0.219088 L-Glutamate + 0.246697 L-Arginine + 0.0311453 phosphatidylethanolamine dioctadecanoyl + 0.00280616 Cl- + 0.00280616 Zn2+ + 0.0250106 Bactoprenyl diphosphate + 0.00280616 Riboflavin + 0.0177198 dATP + 0.00280616 Mn2+ + 0.00280616 Calomide + 0.00280616 Cu2+ + 35.5403 H2O + 0.375389 L-Leucine + 0.0143233 dGTP + 0.00280616 Ubiquinone-8 + 0.00280616 S-Adenosyl-L-methionine + 0.00280616 NADP + 0.00280616 10-Formyltetrahydrofolate + 0.0841036 CTP + 0.200831 L-Asparagine + RNA transcription + Protein biosynthesis + 0.241799 L-Isoleucine + 0.00280616 5-Methyltetrahydrofolate + 0.00280616 Spermidine + 0.127801 L-Methionine + 0.0143233 dCTP => 0.00280616 Dimethylbenzimidazole + 40 H+ + 0.00280616 Cobinamide + 0.0250106 Peptidoglycan polymer (n-1 subunits) + 0.484604 PPi + 40 ADP + 39.9972 Phosphate + 0.00280616 apo-ACP + Biomass